bacterial bioluminescence in an organism or community that the file does not name
Subsystem of output_orthofinder_from_IAI1 (PaulineGHG/aucomana), a genome-scale metabolic model of an organism or community that the file does not name. It holds 3 reactions and 5 genes.

reaction | equation | compartment | EC | gene rule | PMID
FMNREDUCT-RXN: sulfite reductase, alpha subunit, flavoprotein | FMN + NAD(P)H + 2 H+ → FMNH2 + NAD(P)+ | cytosol | - | (SF2780) or (SF0936) or (SF3920) | -
RXN-12444: sulfite reductase, alpha subunit, flavoprotein | FMN + NADPH + 2 H+ → FMNH2 + NADP+ | cytosol | - | (SF2780) or (SF0936) or (SF3920) | -
RXN-9510: 4-hydroxyphenylacetate 3-monooxygenase small component, Flavin:NADH reductase | FMN + NADH + 2 H+ → FMNH2 + NAD+ | cytosol | - | (SF3920) or (SF4373) or (SF1010) | -